Path2Models BMID000000140430: Lipoic acid metabolism
Organism: Methylomicrobium alcaliphilum (strain DSM 19304 / NCIMB 14124 / VKM B-2133 / 20Z)
4 reactions and 2 genes.
The model assigns no subsystems; reactions are grouped by the KEGG pathway of their KEGG reaction, so a group may be only a fragment of its pathway. Arrows are two-way because the pipeline did not curate directions.

reaction | equation | compartment | EC | gene rule | PMID
MNXR60506_i: protein N6-(octanoyl)lysine:sulfur sulfurtransferase | 2 5'-deoxyadenosine + 2 L-methionine zwitterion + a [lipoyl-carrier protein] N6-lipoyl-L-lysine <=> 2 S-adenosyl-L-methionine + Protein N6-(octanoyl)lysine + 2 a sulfur acceptor | intracellular | 2.8.1.8 | MEALZ_3393 | -
MNXR48828_i: octanoyl-[acp]:protein N6-octanoyltransferase | apoprotein + octanoyl-[acyl-carrier protein] <=> Protein N6-(octanoyl)lysine + holo-[acyl-carrier protein] | intracellular | 2.3.1.181 | MEALZ_3392 | -
MNXR60508_i: lipoyl-[acp]:protein N6-lipoyltransferase | holo-[acyl-carrier protein] + a [lipoyl-carrier protein] N6-lipoyl-L-lysine <=> Lipoyl-[acp] + apoprotein | intracellular | 2.3.1.181 | MEALZ_3392 | -
MNXR60507_i: octanoyl-[acp]:sulfur sulfurtransferase | 2 5'-deoxyadenosine + 2 L-methionine zwitterion + Lipoyl-[acp] <=> 2 S-adenosyl-L-methionine + 2 a sulfur acceptor + octanoyl-[acyl-carrier protein] | intracellular | 2.8.1.8 | MEALZ_3393 | -